Biosynthesis of nucleotide sugars - Halomonas sp. FeN2
KEGG pathway hafn01250
Organism: Halomonas sp. FeN2 (Prokaryotes > Bacteria > other Gammaproteobacteria > Halomonas)
Projected from a reference pathway through KEGG orthologs, so not all of it need apply to this organism.
Only part of this genome's gene assignments is listed here.
Class: Pathway map

UDP-MurNAc biosynthesis, Fru-6P => UDP-MurNAc (module M00995, complete in this genome)
Step 1: D-Fructose 6-phosphate => D-Glucosamine 6-phosphate. L-Glutamine + D-Fructose 6-phosphate <=> L-Glutamate + D-Glucosamine 6-phosphate (R00768, EC 2.6.1.16). Catalysed by glutamine---fructose-6-phosphate transaminase (isomerizing): glmS (KF947_11370).
Step 2: D-Glucosamine 6-phosphate => alpha-D-Glucosamine 1-phosphate. alpha-D-Glucosamine 1-phosphate <=> D-Glucosamine 6-phosphate (R02060, EC 5.4.2.10). Catalysed by phosphoglucosamine mutase: glmM (KF947_13290).
Step 3: alpha-D-Glucosamine 1-phosphate => N-Acetyl-alpha-D-glucosamine 1-phosphate. Acetyl-CoA + alpha-D-Glucosamine 1-phosphate <=> CoA + N-Acetyl-alpha-D-glucosamine 1-phosphate (R05332, EC 2.3.1.157). Catalysed by bifunctional UDP-N-acetylglucosamine pyrophosphorylase / glucosamine-1-phosphate N-acetyltransferase: glmU (KF947_11375).
Step 4: N-Acetyl-alpha-D-glucosamine 1-phosphate => UDP-N-acetyl-alpha-D-glucosamine. UTP + N-Acetyl-alpha-D-glucosamine 1-phosphate <=> Diphosphate + UDP-N-acetyl-alpha-D-glucosamine (R00416, EC 2.7.7.23). Catalysed by bifunctional UDP-N-acetylglucosamine pyrophosphorylase / glucosamine-1-phosphate N-acetyltransferase: glmU.
Step 5: UDP-N-acetyl-alpha-D-glucosamine => UDP-N-acetyl-3-(1-carboxyvinyl)-D-glucosamine. Phosphoenolpyruvate + UDP-N-acetyl-alpha-D-glucosamine <=> UDP-N-acetyl-3-(1-carboxyvinyl)-D-glucosamine + Orthophosphate (R00660, EC 2.5.1.7). Catalysed by UDP-N-acetylglucosamine 1-carboxyvinyltransferase: murA (KF947_19960).
Step 6: UDP-N-acetyl-3-(1-carboxyvinyl)-D-glucosamine => UDP-N-acetylmuramate. UDP-N-acetylmuramate + NAD+ <=> UDP-N-acetyl-3-(1-carboxyvinyl)-D-glucosamine + NADH + H+ (R03191, EC 1.3.1.98). Catalysed by UDP-N-acetylmuramate dehydrogenase: murB (KF947_20215). Alternatively: UDP-N-acetylmuramate + NADP+ <=> UDP-N-acetyl-3-(1-carboxyvinyl)-D-glucosamine + NADPH + H+ (R03192, EC 1.3.1.98). Catalysed by UDP-N-acetylmuramate dehydrogenase: murB.

ADP-LDmanHep biosynthesis, sedoheptulose-7P => ADP-LDmanHep (module M00064, complete in this genome)
Step 1: Sedoheptulose 7-phosphate <=> D-glycero-beta-D-manno-Heptose 7-phosphate (R05645, EC 5.3.1.28). Catalysed by D-sedoheptulose 7-phosphate isomerase: KF947_20035.
Step 2: D-glycero-beta-D-manno-Heptose 7-phosphate => D-glycero-beta-D-manno-Heptose 1,7-bisphosphate. ATP + D-glycero-beta-D-manno-Heptose 7-phosphate <=> ADP + D-glycero-beta-D-manno-Heptose 1,7-bisphosphate (R05646, EC 2.7.1.167). Catalysed by D-beta-D-heptose 7-phosphate kinase / D-beta-D-heptose 1-phosphate adenosyltransferase: hldE (KF947_11680).
Step 3: D-glycero-beta-D-manno-Heptose 1,7-bisphosphate => D-glycero-beta-D-manno-Heptose 1-phosphate. D-glycero-beta-D-manno-Heptose 1,7-bisphosphate + H2O <=> D-glycero-beta-D-manno-Heptose 1-phosphate + Orthophosphate (R05647, EC 3.1.3.82). Catalysed by D-glycero-D-manno-heptose 1,7-bisphosphate phosphatase: gmhB (KF947_11610).
Step 4: D-glycero-beta-D-manno-Heptose 1-phosphate => ADP-D-glycero-beta-D-manno-heptose. ATP + D-glycero-beta-D-manno-Heptose 1-phosphate <=> Diphosphate + ADP-D-glycero-beta-D-manno-heptose (R05644, EC 2.7.7.70). Catalysed by D-beta-D-heptose 7-phosphate kinase / D-beta-D-heptose 1-phosphate adenosyltransferase: hldE.
Step 5: ADP-D-glycero-beta-D-manno-heptose <=> ADP-L-glycero-beta-D-manno-heptose (R05176, EC 5.1.3.20). Catalysed by ADP-L-glycero-D-manno-heptose 6-epimerase: rfaD (KF947_11625).

CMP-KDO biosynthesis, ribulose-5P => CMP-KDO (module M00063, complete in this genome)
Step 1: D-Ribulose 5-phosphate => D-Arabinose 5-phosphate. D-Arabinose 5-phosphate <=> D-Ribulose 5-phosphate (R01530, EC 5.3.1.13). Catalysed by arabinose-5-phosphate isomerase: KF947_19925.
Step 2: D-Arabinose 5-phosphate => 3-Deoxy-D-manno-octulosonate 8-phosphate. 3-Deoxy-D-manno-octulosonate 8-phosphate + Orthophosphate <=> Phosphoenolpyruvate + D-Arabinose 5-phosphate + H2O (R03254, EC 2.5.1.55). Catalysed by 2-dehydro-3-deoxyphosphooctonate aldolase (KDO 8-P synthase): kdsA (KF947_15280).
Step 3: 3-Deoxy-D-manno-octulosonate 8-phosphate => 3-Deoxy-D-manno-octulosonate. 3-Deoxy-D-manno-octulosonate 8-phosphate + H2O <=> 3-Deoxy-D-manno-octulosonate + Orthophosphate (R03350, EC 3.1.3.45). Catalysed by 3-deoxy-D-manno-octulosonate 8-phosphate phosphatase (KDO 8-P phosphatase): KF947_19920.
Step 4: 3-Deoxy-D-manno-octulosonate => CMP-3-deoxy-D-manno-octulosonate. CTP + 3-Deoxy-D-manno-octulosonate <=> Diphosphate + CMP-3-deoxy-D-manno-octulosonate (R03351, EC 2.7.7.38). Catalysed by 3-deoxy-manno-octulosonate cytidylyltransferase (CMP-KDO synthetase): kdsB (KF947_20205).

dTDP-L-Rha biosynthesis, Glc-1P => dTDP-L-Rha (module M00793, complete in this genome)
Step 1: D-Glucose 1-phosphate => dTDP-glucose. dTTP + D-Glucose 1-phosphate <=> Diphosphate + dTDP-glucose (R02328, EC 2.7.7.24). Catalysed by glucose-1-phosphate thymidylyltransferase: rfbA (KF947_18715).
Step 2: dTDP-glucose => dTDP-4-oxo-6-deoxy-D-glucose. dTDP-glucose <=> dTDP-4-oxo-6-deoxy-D-glucose + H2O (R06513, EC 4.2.1.46). Catalysed by dTDP-glucose 4,6-dehydratase: rfbB (KF947_18705).
Step 3: dTDP-4-oxo-6-deoxy-D-glucose <=> dTDP-4-dehydro-beta-L-rhamnose (R06514, EC 5.1.3.13). Catalysed by dTDP-4-dehydrorhamnose 3,5-epimerase: KF947_07260, rfbC (KF947_18720).
Step 4: dTDP-4-dehydro-beta-L-rhamnose => dTDP-L-rhamnose. dTDP-L-rhamnose + NADP+ <=> dTDP-4-dehydro-beta-L-rhamnose + NADPH + H+ (R02777, EC 1.1.1.133). Catalysed by dTDP-4-dehydrorhamnose reductase: KF947_12285, rfbD (KF947_18710).

UDP-MurNAc biosynthesis, anhMurNAc => UDP-MurNAc (module M00996, complete in this genome)
Step 1: 1,6-Anhydro-N-acetyl-beta-muramate => N-Acetylmuramic acid 6-phosphate. ATP + 1,6-Anhydro-N-acetyl-beta-muramate + H2O <=> ADP + N-Acetylmuramic acid 6-phosphate (R12755, EC 2.7.1.170). Catalysed by anhydro-N-acetylmuramic acid kinase: KF947_13460.
Step 2: N-Acetylmuramic acid 6-phosphate => N-Acetylmuramate. N-Acetylmuramic acid 6-phosphate + H2O <=> N-Acetylmuramate + Orthophosphate (R11785, EC 3.1.3.105). Catalysed by N-acetyl-D-muramate 6-phosphate phosphatase: KF947_00870.
Step 3: N-Acetylmuramate => N-Acetylmuramic acid alpha-1-phosphate. N-Acetylmuramate + ATP <=> N-Acetylmuramic acid alpha-1-phosphate + ADP (R11024, EC 2.7.1.221). Catalysed by N-acetylmuramate 1-kinase: KF947_05445.
Step 4: N-Acetylmuramic acid alpha-1-phosphate => UDP-N-acetylmuramate. N-Acetylmuramic acid alpha-1-phosphate + UTP <=> UDP-N-acetylmuramate + Diphosphate (R11025, EC 2.7.7.99). Catalysed by N-acetyl-alpha-D-muramate 1-phosphate uridylyltransferase: KF947_05450.

UDP-Glc biosynthesis, Glc => UDP-Glc (module M00549, complete in this genome)
Step 1: alpha-D-Glucose => alpha-D-Glucose 6-phosphate. ATP + alpha-D-Glucose <=> ADP + alpha-D-Glucose 6-phosphate (R01786, EC 2.7.1.2). Catalysed by glucokinase: glk (KF947_02420).
Step 2: alpha-D-Glucose 6-phosphate => D-Glucose 1-phosphate. D-Glucose 1-phosphate <=> alpha-D-Glucose 6-phosphate (R00959, EC 5.4.2.2). Catalysed by phosphoglucomutase: pgm (KF947_19120); phosphomannomutase / phosphoglucomutase: KF947_14195.
Step 3: D-Glucose 1-phosphate => UDP-glucose. UTP + D-Glucose 1-phosphate <=> Diphosphate + UDP-glucose (R00289, EC 2.7.7.9). Catalysed by UTP--glucose-1-phosphate uridylyltransferase: galU (KF947_00860).

CDP-Abe biosynthesis, Glc-1P => CDP-Abe (module M01030, partly present)
Step 1: D-Glucose 1-phosphate => CDP-glucose. CTP + D-Glucose 1-phosphate <=> Diphosphate + CDP-glucose (R00956, EC 2.7.7.33). Catalysed by glucose-1-phosphate cytidylyltransferase: rfbF (KF947_07270).
Step 2: CDP-glucose => CDP-4-dehydro-6-deoxy-D-glucose. CDP-glucose <=> CDP-4-dehydro-6-deoxy-D-glucose + H2O (R02426, EC 4.2.1.45). Catalysed by CDP-glucose 4,6-dehydratase: rfbG (KF947_07265).
Step 3: CDP-4-dehydro-6-deoxy-D-glucose => CDP-4-dehydro-3,6-dideoxy-D-glucose. CDP-4-dehydro-3,6-dideoxy-D-glucose + NAD+ + H2O <=> CDP-4-dehydro-6-deoxy-D-glucose + NADH + H+ (R03391, EC 1.17.1.1). Catalysed by CDP-4-dehydro-6-deoxyglucose reductase, E3: KF947_14400. Alternatively: CDP-4-dehydro-3,6-dideoxy-D-glucose + NADP+ + H2O <=> CDP-4-dehydro-6-deoxy-D-glucose + NADPH + H+ (R03392, EC 1.17.1.1). Catalysed by CDP-4-dehydro-6-deoxyglucose reductase, E3: KF947_14400.
Step 4: CDP-4-dehydro-3,6-dideoxy-D-glucose => CDP-abequose. Reaction R08711.

GDP-DDmanHep biosynthesis, sedoheptulose-7P => GDP-DDmanHep (module M01028, partly present)
Step 1: Sedoheptulose 7-phosphate <=> D-glycero-alpha-D-manno-Heptose 7-phosphate (R09769, EC 5.3.1.28). Catalysed by D-sedoheptulose 7-phosphate isomerase: KF947_20035.
Step 2: D-glycero-alpha-D-manno-Heptose 7-phosphate => D-glycero-alpha-D-manno-Heptose 1,7-bisphosphate. Reaction R09770.
Step 3: D-glycero-alpha-D-manno-Heptose 1,7-bisphosphate => D-glycero-alpha-D-manno-Heptose 1-phosphate. D-glycero-alpha-D-manno-Heptose 1,7-bisphosphate + H2O <=> D-glycero-alpha-D-manno-Heptose 1-phosphate + Orthophosphate (R09771, EC 3.1.3.83). Catalysed by D-glycero-D-manno-heptose 1,7-bisphosphate phosphatase: gmhB.
Step 4: D-glycero-alpha-D-manno-Heptose 1-phosphate => GDP-D-glycero-alpha-D-manno-heptose. Reaction R09772.

GDP-Man biosynthesis, Man => GDP-Man (module M01015, partly present)
Step 1: D-Mannose => D-Mannose 6-phosphate. Reaction R01326.
Step 2: D-Mannose 6-phosphate <=> D-Mannose 1-phosphate (R01818, EC 5.4.2.8). Catalysed by phosphomannomutase / phosphoglucomutase: KF947_14195.
Step 3: D-Mannose 1-phosphate => GDP-mannose. GTP + D-Mannose 1-phosphate <=> Diphosphate + GDP-mannose (R00885, EC 2.7.7.13). Catalysed by mannose-1-phosphate guanylyltransferase: KF947_17390.

Further reactions
UDP-glucose => UDP-glucuronate. UDP-glucose + H2O + 2 NAD+ <=> UDP-glucuronate + 2 NADH + 2 H+ (R00286, EC 1.1.1.22). Catalysed by UDPglucose 6-dehydrogenase: KF947_00855, KF947_07295.
alpha-D-Glucose 6-phosphate <=> D-Fructose 6-phosphate (R13199, EC 5.3.1.9). Catalysed by glucose-6-phosphate isomerase: pgi (KF947_02620), pgi (KF947_19560).
N-Acetyl-D-glucosamine => N-Acetyl-alpha-D-glucosamine 1-phosphate. N-Acetyl-D-glucosamine + ATP <=> N-Acetyl-alpha-D-glucosamine 1-phosphate + ADP (R08968, EC 2.7.1.162, 2.7.1.-). Catalysed by N-acetylmuramate 1-kinase: KF947_05445.
D-Fructose => D-Fructose 6-phosphate. ATP + D-Fructose <=> ADP + D-Fructose 6-phosphate (R00760, EC 2.7.1.4). Catalysed by fructokinase: KF947_02430.

Modules complete in this genome
CMP-KDO biosynthesis, ribulose-5P => CMP-KDO (M00063)
ADP-LDmanHep biosynthesis, sedoheptulose-7P => ADP-LDmanHep (M00064)
UDP-Glc biosynthesis, Glc => UDP-Glc (M00549)
dTDP-L-Rha biosynthesis, Glc-1P => dTDP-L-Rha (M00793)
UDP-GlcNAc biosynthesis, prokaryotes, Fru-6P => UDP-GlcNAc (M00909)
UDP-MurNAc biosynthesis, Fru-6P => UDP-MurNAc (M00995)
UDP-MurNAc biosynthesis, anhMurNAc => UDP-MurNAc (M00996)
